One subsystem of bin24.fa_assembly.RAST.mdl (vicru93/Community-scale-metabolic-modelling-in-AD), a genome-scale metabolic model of an organism or community that the file does not name: 12 reactions and 16 genes.
The model file names no subsystems; reactions are grouped by the subsystem or pathway that their identifiers have in BiGG, VMH, KEGG or MetaCyc, so a group may be only a fragment of its pathway.

- H2O + Phosphoenolpyruvate + D-Arabinose5-phosphate => Phosphate + 3-Deoxy-D-manno-octulosonate8-phosphate in the cytosol. phosphoenolpyruvate:D-arabinose-5-phosphate C-(1-carboxyvinyl)transferase (phosphate-hydrolysing, 2-carboxy-2-oxoethyl-forming) (EC 2.5.1.55, 4.1.2.16), encoded by bin24.fa_assembly.RAST.CDS.1384_mRNA and bin24.fa_assembly.RAST.CDS.1384.
- H2O + 3-Deoxy-D-manno-octulosonate8-phosphate => Phosphate + KDO in the cytosol. 3-Deoxy-D-manno-octulosonate-8-phosphate 8-phosphohydrolase (EC 3.1.3.45), encoded by bin24.fa_assembly.RAST.CDS.994_mRNA and bin24.fa_assembly.RAST.CDS.994.
- CTP + KDO => PPi + H+ + CMP-KDO in the cytosol. CTP:3-deoxy-D-manno-octulosonate cytidylyltransferase (EC 2.7.7.38), encoded by bin24.fa_assembly.RAST.CDS.2056 and bin24.fa_assembly.RAST.CDS.2056_mRNA.
- KDO-lipid IV(A) + CMP-KDO => CMP + H+ + kdo2-lipid iva in the cytosol. CMP-3-deoxy-D-manno-oct-2-ulosonate:(KDO)-lipid IVA 3-deoxy-D-manno-oct-2-ulosonate transferase (EC 2.4.99.13), no gene assigned.
- kdo2-lipid iva + Dodecanoyl-ACP => Lauroyl-KDO2-lipid IV(A) + ACP in the cytosol. Endotoxin Synthesis (lauroyl transferase) (EC 2.3.1.241, 2.3.1.-), no gene assigned.
- CMP-KDO + Lipid IV(A) => CMP + H+ + KDO-lipid IV(A) in the cytosol. CMP-3-deoxy-D-manno-oct-2-ulosonate:lipid IVA 3-deoxy-D-manno-oct-2-ulosonate transferase (EC 2.4.99.12), no gene assigned.
- UDP-N-acetylglucosamine + H+ + HMA => UDP-3-O-(beta-hydroxymyristoyl)-N-acetylglucosamine + ACP in the cytosol. (R)-3-Hydroxytetradecanoly-[acyl-carrier-protein]:UDP-N-acetyl-glucosamine 3-O-(3-hydroxytetradecanoyl)transferase (EC 2.3.1.129), encoded by bin24.fa_assembly.RAST.CDS.955_mRNA and bin24.fa_assembly.RAST.CDS.2207 and bin24.fa_assembly.RAST.CDS.2251_mRNA and bin24.fa_assembly.RAST.CDS.2251 and bin24.fa_assembly.RAST.CDS.2207_mRNA and bin24.fa_assembly.RAST.CDS.955.
- H2O + UDP-3-O-(beta-hydroxymyristoyl)-N-acetylglucosamine <=> Acetate + UDP-3-O-(beta-hydroxymyristoyl)-D-glucosamine in the cytosol. UDP-3-O-[(3R)-3-hydroxymyristoyl]-N-acetylglucosamine amidohydrolase (EC 3.5.1.108), encoded by bin24.fa_assembly.RAST.CDS.1695.
- UDP-3-O-(beta-hydroxymyristoyl)-D-glucosamine + HMA => UDP-2,3-bis(3-hydroxytetradecanoyl)glucosamine + ACP in the cytosol. (3R)-3-hydroxymyristoyl-[acyl-carrier protein]:UDP-3-O-[(3R)-3-hydroxymyristoyl]-alpha-D-glucosamine N-acetyltransferase (EC 2.3.1.191), encoded by bin24.fa_assembly.RAST.CDS.326.
- Lipid X + UDP-2,3-bis(3-hydroxytetradecanoyl)glucosamine => UDP + Lipid A disaccharide in the cytosol. UDP-2,3-bis(3-hydroxytetradecanoyl)glucosamine:2,3-bis-(3-hydroxytetradecanoyl)-alpha-D-glucosaminyl-1-phosphate 2,3-bis(3-hydroxytetradecanoyl)-glucosaminyltransferase (EC 2.4.1.182), no gene assigned.
- ATP + Lipid A disaccharide => ADP + H+ + Lipid IV(A) in the cytosol. ATP:2,3,2',3'-tetrakis(3-hydroxytetradecanoyl)-D-glucosaminyl-beta-D-1,6-glucosaminyl-alpha-phosphate 4-O'-phosphotransferase (EC 2.7.1.130), encoded by bin24.fa_assembly.RAST.CDS.1484_mRNA and bin24.fa_assembly.RAST.CDS.1484.
- H2O + UDP-2,3-bis(3-hydroxytetradecanoyl)glucosamine => 2 H+ + UMP + Lipid X in the cytosol. UDP-2,3-bis[(3R)-3-hydroxymyristoyl]-alpha-D-glucosamine 2,3-bis[(3R)-3-hydroxymyristoyl]-beta-D-glucosaminyl 1-phosphate phosphohydrolase (EC 3.6.1.54), no gene assigned.

Subsystem: Lipopolysaccharide biosynthesis